Organism: Bos taurus
Category: Metabolite Pathway / Metabolic
Propagated by homology from SMP0019373

Reactions among these elements
1. Dihydroxyacetone phosphate + NADH => Glycerol 3-phosphate + NAD; enzyme: Glycerol-3-phosphate dehydrogenase [NAD(+)], cytoplasmic (GPD1)
2. Eicosanoyl-CoA + Glycerol 3-phosphate => Coenzyme A + LysoPA(20:0/0:0); enzyme: Glycerol-3-phosphate acyltransferase (GNPAT)
3. LysoPA(20:0/0:0) + Stearidonoyl-CoA => Coenzyme A + PA(20:0/18:4(6Z,9Z,12Z,15Z)); enzyme: 1-Acyl-sn-glycerol-3-phosphate acyltransferase
4. PA(20:0/18:4(6Z,9Z,12Z,15Z)) + Water => DG(20:0/18:4(6Z,9Z,12Z,15Z)/0:0) + Phosphate; enzyme: Phosphatidate phosphatase
5. DG(20:0/18:4(6Z,9Z,12Z,15Z)/0:0) + Nervonoyl-CoA => TG(20:0/18:4(6Z,9Z,12Z,15Z)/24:1(15Z)) + Coenzyme A; enzyme: Diacylglycerol O-acyltransferase

Proteins
Glycerol-3-phosphate dehydrogenase [NAD(+)], cytoplasmic (GPD1, Q5EA88)

Metabolites
Coenzyme A; DG(20:0/18:4(6Z,9Z,12Z,15Z)/0:0); Dihydroxyacetone phosphate; Eicosanoyl-CoA; Glycerol 3-phosphate; Hydrogen Ion; LysoPA(20:0/0:0); NAD; NADH; Nervonoyl-CoA; PA(20:0/18:4(6Z,9Z,12Z,15Z)); Phosphate; Stearidonoyl-CoA; TG(20:0/18:4(6Z,9Z,12Z,15Z)/24:1(15Z)); Water

Description
A triglyceride (TG, triacylglycerol, TAG, or triacylglyceride) is an ester derived from glycerol and three fatty acids. Triglycerides are the main constituents of body fat in humans and other animals, as well as vegetable fat. They are also present in the blood to enable the bidirectional transference of adipose fat and blood glucose from the liver, and are a major component of human skin oils. (Wikipedia) De novo biosynthesis of triglycerides is also known as the phosphatidic acid pathway, and it is mainly associated with the liver and adipose tissue. All membrane-localized enzymes are coloured dark green in the image. First, dihydroxyacetone phosphate (or glycerone phosphate) from glycolysis is used by the cytosolic enzyme glycerol-3-phosphate dehydrogenase [NAD(+)] to synthesize sn-glycerol 3-phosphate. Second, the mitochondrial outer membrane enzyme glycerol-3-phosphate acyltransferase esterifies an acyl-group to the sn-1 position of sn-glycerol 3-phosphate to form 1-acyl-sn-glycerol 3-phosphate (lysophosphatidic acid or LPA). The next three steps are localized to the endoplasmic reticulum membrane. The enzyme 1-acyl-sn-glycerol-3-phosphate acyltransferase converts LPA into phosphatidic acid (1,2-diacyl-sn-glycerol 3-phosphate) by esterifying an acyl-group to the sn-2 position of the glycerol backbone. Next, magnesium-dependent phosphatidate phosphatase catalyzes the conversion of phosphatidic acid into diacylglycerol. Last, the enzyme diacylglycerol O-acyltransferase synthesizes triacylglycerol from diacylglycerol and a fatty acyl-CoA.

References
PMID 16305752, PMID 16276094, PMID 11860120, PMID 19393038, PMID 11827942, PMID 12077321

Pathway: De Novo Triacylglycerol Biosynthesis TG(20:0/18:4(6Z,9Z,12Z,15Z)/24:1(15Z)) (SMP0152972)